One subsystem of Model Exported from COBRA Toolbox (hongzhonglu/yeast_GEM_multi_omics_analysis), a genome-scale metabolic model of Saccharomyces cerevisiae S288C: 23 reactions and 13 genes.

1. adenosylmethionine decarboxylase
   H+ + S-adenosyl-L-methionine -> CO2 + S-adenosylmethioninamine  (cytoplasm)
   Genes: SPE2 [YOL052C]

2. spermidine synthase
   putrescine + S-adenosylmethioninamine -> 5'-S-methyl-5'-thioadenosine + H+ + spermidine  (cytoplasm)
   Genes: SPE3 [YPR069C]

3. deoxyhypusine synthase, cytosolic/mitochondrial
   H2O + spermidine + ubiquinone-6 -> 4-aminobutanal + trimethylenediamine + ubiquinol-6  (cytoplasm)
   Genes: DYS1 [YHR068W]

4. 4-Aminobutyraldehyde:NAD+ oxidoreductase
   4-aminobutanal + H2O + NADP(+) <-> gamma-aminobutyrate + 2 H+ + NADPH  (cytoplasm)
   Genes: HFD1 [YMR110C]
   Note: added after new annotation (PR #142)

5. 4-aminobutanal:NAD+ 1-oxidoreductase; 4-aminobutyraldehyde:NAD+ oxidoreductase
   4-aminobutanal + H2O + NAD -> gamma-aminobutyrate + 2 H+ + NADH  (cytoplasm)
   Genes: HFD1 [YMR110C]
   Note: added after new annotation (PR #142)

6. spermine synthase
   S-adenosylmethioninamine + spermidine -> 5'-S-methyl-5'-thioadenosine + H+ + spermine  (cytoplasm)
   Genes: SPE4 [YLR146C]

7. poylamine oxidase
   H2O + oxygen + spermine -> 3-aminopropanal + hydrogen peroxide + spermidine  (cytoplasm)
   Genes: FMS1 [YMR020W]

8. spermidine acetyltransferase
   acetyl-CoA + spermidine -> CoA + H+ + N(1)-acetylspermidine  (cytoplasm)

9. diamine transaminase
   acetyl-CoA + spermine -> CoA + H+ + N(1)-acetylspermine  (cytoplasm)
   Genes: PAA1 [YDR071C]

10. L-erythro-4-hydroxyglutamate:2-oxoglutarate aminotransferase
   2-oxoglutarate + erythro-4-hydroxy-L-glutamic acid -> 4-hydroxy-2-oxoglutarate + L-glutamate  (cytoplasm)
   Genes: AAT2 [YLR027C]

11. glutamate 5-kinase
   ATP + L-glutamate -> ADP + L-gamma-glutamyl phosphate  (cytoplasm)
   Genes: PRO1 [YDR300C]

12. glutamate-5-semialdehyde dehydrogenase
   H+ + L-gamma-glutamyl phosphate + NADPH -> L-glutamic 5-semialdehyde + NADP(+) + phosphate  (cytoplasm)
   Genes: PRO2 [YOR323C]

13. L-glutamate 5-semialdehyde dehydratase
   L-glutamic 5-semialdehyde <-> 1-pyrroline-5-carboxylate + H+ + H2O  (cytoplasm)

14. pyrroline-5-carboxylate reductase
   1-pyrroline-5-carboxylate + 2 H+ + NADPH -> L-proline + NADP(+)  (cytoplasm)
   Genes: PRO3 [YER023W]

15. L-erythro-4-hydroxyglutamate:2-oxoglutarate aminotransferase
   2-oxoglutarate + erythro-4-hydroxy-L-glutamic acid -> 4-hydroxy-2-oxoglutarate + L-glutamate  (cytoplasm)
   Genes: AAT2 [YLR027C]

16. ornithine decarboxylase
   H+ + ornithine -> CO2 + putrescine  (cytoplasm)
   Genes: SPE1 [YKL184W]

17. ornithine transaminase
   2-oxoglutarate + ornithine -> L-glutamate + L-glutamic 5-semialdehyde  (cytoplasm)
   Genes: CAR2 [YLR438W]

18. L-1-pyrroline-3-hydroxy-5-carboxylate spontaneous conversion to L-4-hydroxyglutamate semialdehyde
   1-pyrroline-3-hydroxy-5-carboxylic acid + H+ + H2O -> L-4-hydroxyglutamic semialdehyde  (cytoplasm)

19. N4-Acetylaminobutanal:NAD+ oxidoreductase
   H2O + NAD + N4-Acetylaminobutanal <-> 2 H+ + NADH + 4-Acetamidobutanoate  (cytoplasm)
   Genes: HFD1 [YMR110C]
   Note: added after new annotation (PR #142)

20. R07420
   N-phosphocreatine -> phosphate + creatinine  (cytoplasm)

21. ATP:L-arginine Nomega-phosphotransferase
   ADP + H+ + N(omega)-phospho-L-arginine <-> ATP + L-arginine  (cytoplasm)

22. L-hydroxyproline reductase (NADP)
   1-pyrroline-3-hydroxy-5-carboxylic acid + 2 H+ + NADPH -> NADP(+) + trans-4-hydroxy-L-proline  (cytoplasm)
   Genes: PRO3 [YER023W]

23. trans-4-hydroxy-L-proline dehydrogenase
   NAD + trans-4-hydroxy-L-proline <-> 1-pyrroline-3-hydroxy-5-carboxylic acid + 2 H+ + NADH  (cytoplasm)
   Genes: PRO3 [YER023W]
   Note: New rxns from databases curation (PR #304)

Genes: SPE2, DYS1, PRO1, PRO2, AAT2, PRO3, SPE1, CAR2, FMS1, SPE3, SPE4, PAA1, HFD1

Subsystem: Arginine and proline metabolism